iCZ870_MM (zhangxinyuya/ecCZ870): Glycerolipid metabolism
Organism: an organism or community that the file does not name
6 reactions and 7 genes.
The model file names no subsystems; reactions are grouped by the subsystem or pathway that their identifiers have in BiGG, VMH, KEGG or MetaCyc, so a group may be only a fragment of its pathway.

- H2O + NAD + D-Glyceraldehyde → NADH + 2 H+ + Glycerate in the cytosol. D-Glyceraldehyde:NAD+ oxidoreductase (EC 1.2.1.3), encoded by CEY17_RS14235.
- 1,2-Diacyl-sn-glycerol + Acyl-CoA → CoA + Triglyceride in the cytosol. acyl-CoA:1,2-diacyl-sn-glycerol O-acyltransferase (EC 2.3.1.20), encoded by CEY17_RS14680.
- H2O + Triglyceride ⇌ H+ + Fatty acid + 1,2-Diacyl-sn-glycerol in the cytosol. Triacylglycerol acylhydrolase (EC 3.1.1.3), encoded by CEY17_RS00550 and CEY17_RS00555 and CEY17_RS07985.
- H2O + 1,2-Diacyl-sn-glycerol ⇌ Carboxylic acid + H+ + Glyceride in the cytosol. 1,2-Diacyl-sn-glycerol acylhydrolase (EC 3.1.1.3), encoded by CEY17_RS00550 and CEY17_RS00555 and CEY17_RS07985.
- H2O + Glycerol-3-phosphate → Phosphate + Glycerol in the cytosol. sn-glycerol-3-phosphate phosphohydrolase (EC 3.1.3.21), encoded by CEY17_RS07590.
- ATP + Glycerol → ADP + H+ + Glycerol-3-phosphate in the cytosol. ATP:glycerol 3-phosphotransferase_c0,(存在注释但是酶活极低)DOI:10.1128/AEM.00963-08. (EC 2.7.1.30), encoded by glpK.

Genes: CEY17_RS07590, glpK, CEY17_RS14235, CEY17_RS14680, CEY17_RS00550, CEY17_RS00555, CEY17_RS07985